Phenylalanine, tyrosine and tryptophan biosynthesis - Sulfurospirillum diekertiae JPD-1
KEGG pathway sulj00400
Organism: Sulfurospirillum diekertiae JPD-1 (Prokaryotes > Bacteria > Campylobacterota > Sulfurospirillum)
The steps and any description are KEGG's general ones. This genome's genes are matched to them by orthology.
Class: Metabolism > Amino acid metabolism

[Shikimate pathway, phosphoenolpyruvate + erythrose-4P => chorismate (module M00022, complete in this genome)]
1) Phosphoenolpyruvate + D-Erythrose 4-phosphate => 2-Dehydro-3-deoxy-D-arabino-heptonate 7-phosphate. Phosphoenolpyruvate + D-Erythrose 4-phosphate + H2O <=> 2-Dehydro-3-deoxy-D-arabino-heptonate 7-phosphate + Orthophosphate (R01826, EC 2.5.1.54). Catalysed by 3-deoxy-7-phosphoheptulonate synthase: SJPD1_1589.
2) 2-Dehydro-3-deoxy-D-arabino-heptonate 7-phosphate => 3-Dehydroquinate. 2-Dehydro-3-deoxy-D-arabino-heptonate 7-phosphate <=> 3-Dehydroquinate + Orthophosphate (R03083, EC 4.2.3.4). Catalysed by 3-dehydroquinate synthase: SJPD1_1656.
3) 3-Dehydroquinate <=> 3-Dehydroshikimate. 3-Dehydroquinate <=> 3-Dehydroshikimate + H2O (R03084, EC 4.2.1.10). Catalysed by 3-dehydroquinate dehydratase II: SJPD1_0340.
4) 3-Dehydroshikimate <=> Shikimate. Shikimate + NADP+ <=> 3-Dehydroshikimate + NADPH + H+ (R02413, EC 1.1.1.25). Catalysed by shikimate dehydrogenase: SJPD1_0687.
5) Shikimate => Shikimate 3-phosphate. ATP + Shikimate <=> ADP + Shikimate 3-phosphate (R02412, EC 2.7.1.71). Catalysed by shikimate kinase: SJPD1_2211.
6) Shikimate 3-phosphate <=> 5-O-(1-Carboxyvinyl)-3-phosphoshikimate. Phosphoenolpyruvate + Shikimate 3-phosphate <=> Orthophosphate + 5-O-(1-Carboxyvinyl)-3-phosphoshikimate (R03460, EC 2.5.1.19). Catalysed by 3-phosphoshikimate 1-carboxyvinyltransferase: SJPD1_0728.
7) 5-O-(1-Carboxyvinyl)-3-phosphoshikimate => Chorismate. 5-O-(1-Carboxyvinyl)-3-phosphoshikimate <=> Chorismate + Orthophosphate (R01714, EC 4.2.3.5). Catalysed by chorismate synthase: SJPD1_2445.

[Tryptophan biosynthesis, chorismate => tryptophan (module M00023, complete in this genome)]
1) Chorismate => Anthranilate. Chorismate + Ammonia <=> Anthranilate + Pyruvate + H2O (R00985, EC 4.1.3.27). Catalysed by anthranilate synthase component I: SJPD1_0688; anthranilate synthase component II: SJPD1_2083. Alternatively: Chorismate + L-Glutamine <=> Anthranilate + Pyruvate + L-Glutamate (R00986, EC 4.1.3.27). Catalysed by anthranilate synthase component I: SJPD1_0688; anthranilate synthase component II: SJPD1_2083.
2) Anthranilate <=> N-(5-Phospho-D-ribosyl)anthranilate. N-(5-Phospho-D-ribosyl)anthranilate + Diphosphate <=> Anthranilate + 5-Phospho-alpha-D-ribose 1-diphosphate (R01073, EC 2.4.2.18). Catalysed by anthranilate phosphoribosyltransferase: SJPD1_1480.
3) N-(5-Phospho-D-ribosyl)anthranilate <=> 1-(2-Carboxyphenylamino)-1-deoxy-D-ribulose 5-phosphate (R03509, EC 5.3.1.24). Catalysed by phosphoribosylanthranilate isomerase: SJPD1_1992.
4) 1-(2-Carboxyphenylamino)-1-deoxy-D-ribulose 5-phosphate <=> Indoleglycerol phosphate. 1-(2-Carboxyphenylamino)-1-deoxy-D-ribulose 5-phosphate <=> Indoleglycerol phosphate + CO2 + H2O (R03508, EC 4.1.1.48). Catalysed by indole-3-glycerol phosphate synthase: SJPD1_1599.
5) Indoleglycerol phosphate <=> L-Tryptophan. L-Serine + Indoleglycerol phosphate <=> L-Tryptophan + D-Glyceraldehyde 3-phosphate + H2O (R02722, EC 4.2.1.20). Catalysed by tryptophan synthase alpha chain: SJPD1_0515; tryptophan synthase beta chain: SJPD1_1129, SJPD1_2128.

[Tyrosine biosynthesis, chorismate => HPP => tyrosine (module M00025, partly present)]
1) Chorismate <=> Prephenate (R01715, EC 5.4.99.5). Catalysed by chorismate mutase / prephenate dehydratase: SJPD1_0252.
2) Prephenate <=> 3-(4-Hydroxyphenyl)pyruvate. Prephenate + NAD+ <=> 3-(4-Hydroxyphenyl)pyruvate + CO2 + NADH + H+ (R01728, EC 1.3.1.12). Catalysed by prephenate dehydrogenase: SJPD1_0273.
3) 3-(4-Hydroxyphenyl)pyruvate <=> L-Tyrosine. L-Tyrosine + 2-Oxoglutarate <=> 3-(4-Hydroxyphenyl)pyruvate + L-Glutamate (R00734, EC 2.6.1.1, 2.6.1.9). Catalysed by aspartate aminotransferase: SJPD1_1617; histidinol-phosphate aminotransferase: SJPD1_0253.

[Further reactions]
* Prephenate => Phenylpyruvate. Prephenate <=> Phenylpyruvate + H2O + CO2 (R01373, EC 4.2.1.51). Catalysed by chorismate mutase / prephenate dehydratase: SJPD1_0252.
* Phenylpyruvate <=> L-Phenylalanine. L-Phenylalanine + 2-Oxoglutarate <=> Phenylpyruvate + L-Glutamate (R00694, EC 2.6.1.1, 2.6.1.9). Catalysed by aspartate aminotransferase: SJPD1_1617; histidinol-phosphate aminotransferase: SJPD1_0253.
* L-Arogenate => L-Phenylalanine. L-Arogenate <=> L-Phenylalanine + H2O + CO2 (R00691, EC 4.2.1.51). Catalysed by chorismate mutase / prephenate dehydratase: SJPD1_0252.
* Indoleglycerol phosphate <=> Indole. Indoleglycerol phosphate <=> Indole + D-Glyceraldehyde 3-phosphate (R02340, EC 4.2.1.20). Catalysed by tryptophan synthase alpha chain: SJPD1_0515; tryptophan synthase beta chain: SJPD1_1129, SJPD1_2128.
* Indole => L-Tryptophan. L-Serine + Indole <=> L-Tryptophan + H2O (R00674, EC 4.2.1.20). Catalysed by tryptophan synthase alpha chain: SJPD1_0515; tryptophan synthase beta chain: SJPD1_1129, SJPD1_2128.

[Modules complete in this genome]
* Shikimate pathway, phosphoenolpyruvate + erythrose-4P => chorismate (M00022)
* Tryptophan biosynthesis, chorismate => tryptophan (M00023)
